Model Exported from COBRA Toolbox (27410/group-assingment-team-10): Transport Golgi Apparatus
Organism: Yarrowia lipolytica CLIB122
4 reactions.

1. CO2 Golgi transport
   CO2 [cytoplasm] <=> CO2 [Golgi]

2. GDP Golgi transport via proton anitport
   GDP [Golgi] + H [cytoplasm] <=> GDP [cytoplasm] + H [Golgi]

3. phosphatidylethanolamine Golgi transport yeast specific
   phosphatidylethanolamine yeast specific [cytoplasm] <=> phosphatidylethanolamine yeast specific [Golgi]

4. phosphatidylserine Golgi transport yeast specific
   phosphatidylserine yeast specific [cytoplasm] <=> phosphatidylserine yeast specific [Golgi]